One subsystem of AGORA2 Streptococcus agalactiae FSL S3 222, a genome-scale metabolic model of Streptococcus agalactiae FSL S3 222, version 2.01: 473 reactions and 136 genes (part 3 of 3).

309. beta-glucuronidase reaction product export Norverapamil
   Norverapamil [cytosol] => Norverapamil [extracellular space]

310. transport of D-Glucuronate N-Hydroxylated Phenacetin Glucuronide
   N-Hydroxylated Phenacetin Glucuronide [extracellular space] => N-Hydroxylated Phenacetin Glucuronide [cytosol]
   Genes: 1154780.3.264_58.peg

311. beta-glucuronidase reaction product export N-Hydroxylated Phenacetin
   N-Hydroxylated Phenacetin [cytosol] => N-Hydroxylated Phenacetin [extracellular space]

312. O2 transport in via diffusion
   O2 [extracellular space] => O2 [cytosol]

313. transport of D-Glucuronate O-Desmethylepigalantamine Glucuronide
   O-Desmethylepigalantamine Glucuronide [extracellular space] => O-Desmethylepigalantamine Glucuronide [cytosol]
   Genes: 1154780.3.264_58.peg

314. beta-glucuronidase reaction product export O-Desmethylepigalantamine
   O-Desmethylepigalantamine [cytosol] => O-Desmethylepigalantamine [extracellular space]

315. transport of D-Glucuronate O-Desmethylgalantamine Glucuronide
   O-Desmethylgalantamine Glucuronide [extracellular space] => O-Desmethylgalantamine Glucuronide [cytosol]
   Genes: 1154780.3.264_58.peg

316. beta-glucuronidase reaction product export O-Desmethylgalantamine
   O-Desmethylgalantamine [cytosol] => O-Desmethylgalantamine [extracellular space]

317. transport of D-Glucuronate Etravarine Monohydroxylated Glucuronide (M7)
   Etravarine Monohydroxylated Glucuronide (M7) [extracellular space] => Etravarine Monohydroxylated Glucuronide (M7) [cytosol]
   Genes: 1154780.3.264_58.peg

318. beta-glucuronidase reaction product export Etravarine Monohydroxylated (M1  M2  M3)
   Etravarine Monohydroxylated (M1, M2, M3) [cytosol] => Etravarine Monohydroxylated (M1, M2, M3) [extracellular space]

319. transport of D-Glucuronate Phenobarbital O-Glucuronide
   Phenobarbital O-Glucuronide [extracellular space] => Phenobarbital O-Glucuronide [cytosol]
   Genes: 1154780.3.264_58.peg

320. beta-glucuronidase reaction product export P-Hydroxyphenobarbital
   P-Hydroxyphenobarbital [cytosol] => P-Hydroxyphenobarbital [extracellular space]

321. L-phenylalanine reversible transport via proton symport
   H+ [extracellular space] + L-phenylalanine [extracellular space] <=> H+ [cytosol] + L-phenylalanine [cytosol]

322. transport of D-Glucuronate 3-(3-hydroxyphenyl)propionate glucuronide
   3-(3-Hydroxyphenyl)Propionate Glucuronide [extracellular space] => 3-(3-Hydroxyphenyl)Propionate Glucuronide [cytosol]
   Genes: 1154780.3.264_58.peg

323. beta-glucuronidase reaction product export 3-(3-hydroxyphenyl)propionate
   p-hydroxyphenylpropionic acid [cytosol] => p-hydroxyphenylpropionic acid [extracellular space]

324. transport of D-Glucuronate Phenacetin Glucuronide
   Phenacetin Glucuronide [extracellular space] => Phenacetin Glucuronide [cytosol]
   Genes: 1154780.3.264_58.peg

325. phosphate transport via ABC system, EC 3.6.3.27
   ATP [cytosol] + H2O [cytosol] + phosphate [extracellular space] => ADP [cytosol] + H+ [cytosol] + 2 phosphate [cytosol]
   Genes: (SAG0020_RS0100440 or SAG0020_RS0105420 or SAG0020_RS0100445) and (SAG0020_RS0100450 or SAG0020_RS0105415) and (SAG0020_RS0100460 or SAG0020_RS0105405) and (SAG0020_RS0105410 or SAG0020_RS0100455)

326. Pantothenate transport via ECF transporter
   ATP [cytosol] + H2O [cytosol] + (R)-Pantothenate [extracellular space] => ADP [cytosol] + H+ [cytosol] + phosphate [cytosol] + (R)-Pantothenate [cytosol]

327. transport of D-Glucuronate Probenecid Acyl Beta-D-Glucuronide
   Probenecid Acyl Beta-D-Glucuronide [extracellular space] => Probenecid Acyl Beta-D-Glucuronide [cytosol]
   Genes: 1154780.3.264_58.peg

328. beta-glucuronidase reaction product export Probenecid
   Probenecid [cytosol] => Probenecid [extracellular space]

329. transport of D-Glucuronate Prontosil Glucuronide
   Prontosil Glucuronide [extracellular space] => Prontosil Glucuronide [cytosol]
   Genes: 1154780.3.264_58.peg

330. beta-glucuronidase reaction product export Prontosil
   Prontosil [cytosol] => Prontosil [extracellular space]

331. transport of D-Glucuronate Propranolol Glucuronide
   Propranolol Glucuronide [extracellular space] => Propranolol Glucuronide [cytosol]
   Genes: 1154780.3.264_58.peg

332. beta-glucuronidase reaction product export Propranolol
   Propranolol [cytosol] => Propranolol [extracellular space]

333. L-proline transport via ABC system
   ATP [cytosol] + H2O [cytosol] + L-proline [extracellular space] => ADP [cytosol] + H+ [cytosol] + phosphate [cytosol] + L-proline [cytosol]
   Genes: SAG0020_RS0103875 or SAG0020_RS0103870

334. transport of D-Glucuronate Paroxetine Mii Glucuronide
   Paroxetine Mii Glucuronide [extracellular space] => Paroxetine Mii Glucuronide [cytosol]
   Genes: 1154780.3.264_58.peg

335. beta-glucuronidase reaction product export Paroxetine Mii
   Paroxetine Mii [cytosol] => Paroxetine Mii [extracellular space]

336. transport of D-Glucuronate Paroxetine Mi Glucuronide
   Paroxetine Mi Glucuronide [extracellular space] => Paroxetine Mi Glucuronide [cytosol]
   Genes: 1154780.3.264_58.peg

337. beta-glucuronidase reaction product export Paroxetine Mi
   Paroxetine Mi [cytosol] => Paroxetine Mi [extracellular space]

338. Putrescine-ABC transport, EC 3.6.3.31
   ATP [cytosol] + H2O [cytosol] + Putrescine [extracellular space] => ADP [cytosol] + H+ [cytosol] + phosphate [cytosol] + Putrescine [cytosol]
   Genes: unknown gene and SAG0020_RS0108630 and unknown genes and SAG0020_RS0108620 and SAG0020_RS0108625 and SAG0020_RS0108635

339. transport of D-Glucuronate pitavastatin-glucuronide
   pitavastatin-glucuronide [extracellular space] => pitavastatin-glucuronide [cytosol]
   Genes: 1154780.3.264_58.peg

340. beta-glucuronidase reaction product export pitavastatin
   pitavastatin [cytosol] => pitavastatin [extracellular space]

341. transport of D-Glucuronate pravastatin glucuronide
   pravastatin glucuronide [extracellular space] => pravastatin glucuronide [cytosol]
   Genes: 1154780.3.264_58.peg

342. beta-glucuronidase reaction product export pravastatin
   pravastatin [cytosol] => pravastatin [extracellular space]

343. Ubiquinone-8 uptake via ABC transporter
   ATP [cytosol] + H2O [cytosol] + Ubiquinone-8 [extracellular space] => ADP [cytosol] + H+ [cytosol] + phosphate [cytosol] + Ubiquinone-8 [cytosol]

344. transport of D-Glucuronate Lactam N-Glucuronide Of R406
   Lactam N-Glucuronide Of R406 [extracellular space] => Lactam N-Glucuronide Of R406 [cytosol]
   Genes: 1154780.3.264_58.peg

345. beta-glucuronidase reaction product export R406
   R406 [cytosol] => R406 [extracellular space]

346. transport of D-Glucuronate Glucuronide R529
   Glucuronide R529 [extracellular space] => Glucuronide R529 [cytosol]
   Genes: 1154780.3.264_58.peg

347. beta-glucuronidase reaction product export R529
   R529 [cytosol] => R529 [extracellular space]

348. Transport of regorafenib-glucuronide
   regorafenib-N-ß-glucuronide [extracellular space] => regorafenib-N-ß-glucuronide [cytosol]
   Genes: 1154780.3.264_58.peg

349. beta-glucuronidase reaction product export regorafenib
   Regorafenib [cytosol] => Regorafenib [extracellular space]

350. transport of D-Glucuronate Repaglinide Acyl-Beta-D-Glucuronide
   Repaglinide Acyl-Beta-D-Glucuronide [extracellular space] => Repaglinide Acyl-Beta-D-Glucuronide [cytosol]
   Genes: 1154780.3.264_58.peg

351. beta-glucuronidase reaction product export Repaglinide
   Repaglinide [cytosol] => Repaglinide [extracellular space]

352. riboflavin transport in via proton symport reversible
   H+ [extracellular space] + Riboflavin [extracellular space] <=> H+ [cytosol] + Riboflavin [cytosol]
   Genes: SAG0020_RS0106915

353. Riboflavin Transport (ATP Dependent)
   ATP [cytosol] + H2O [cytosol] + Riboflavin [extracellular space] => ADP [cytosol] + H+ [cytosol] + phosphate [cytosol] + Riboflavin [cytosol]
   Genes: 1154780.3.1349.peg

354. transport of D-Glucuronate SKF 104557 Carbamyl Glucuronide
   SKF 104557 Carbamyl Glucuronide [extracellular space] => SKF 104557 Carbamyl Glucuronide [cytosol]
   Genes: 1154780.3.264_58.peg

355. beta-glucuronidase reaction product export SKF 104557  (N-Despropyl Ropinirole)
   SKF 104557 (N-Despropyl Ropinirole) [cytosol] => SKF 104557 (N-Despropyl Ropinirole) [extracellular space]

356. transport of D-Glucuronate SKF 96990 Glucuronide
   SKF 96990 Glucuronide [extracellular space] => SKF 96990 Glucuronide [cytosol]
   Genes: 1154780.3.264_58.peg

357. beta-glucuronidase reaction product export SKF 96990
   SKF 96990 [cytosol] => SKF 96990 [extracellular space]

358. transport of D-Glucuronate SKF 89124 Glucuronide
   SKF 89124 Glucuronide [extracellular space] => SKF 89124 Glucuronide [cytosol]
   Genes: 1154780.3.264_58.peg

359. beta-glucuronidase reaction product export Hydroxy Ropinirole
   Hydroxy Ropinirole [cytosol] => Hydroxy Ropinirole [extracellular space]

360. transport of D-Glucuronate rosuvastatin-glucuronide
   rosuvastatin-glucuronide [extracellular space] => rosuvastatin-glucuronide [cytosol]
   Genes: 1154780.3.264_58.peg

361. beta-glucuronidase reaction product export rosuvastatin
   rosuvastatin [cytosol] => rosuvastatin [extracellular space]

362. transport of D-Glucuronate R-6-Hydroxywarfarin Glucuronate
   R-6-Hydroxywarfarin Glucuronate [extracellular space] => R-6-Hydroxywarfarin Glucuronate [cytosol]
   Genes: 1154780.3.264_58.peg

363. beta-glucuronidase reaction product export R-6-Hydroxywarfarin
   R-6-Hydroxywarfarin [cytosol] => R-6-Hydroxywarfarin [extracellular space]

364. transport of D-Glucuronate R-7-Hydroxy Warfarin Glucuronate
   R-7-Hydroxy Warfarin Glucuronate [extracellular space] => R-7-Hydroxy Warfarin Glucuronate [cytosol]
   Genes: 1154780.3.264_58.peg

365. beta-glucuronidase reaction product export R-7-Hydroxywarfarin
   R-7-Hydroxywarfarin [cytosol] => R-7-Hydroxywarfarin [extracellular space]

366. transport of D-Glucuronate R-8-Hydroxywarfarin Glucuronate
   R-8-Hydroxywarfarin Glucuronate [extracellular space] => R-8-Hydroxywarfarin Glucuronate [cytosol]
   Genes: 1154780.3.264_58.peg

367. beta-glucuronidase reaction product export R-8-Hydroxywarfarin
   R-8-Hydroxywarfarin [cytosol] => R-8-Hydroxywarfarin [extracellular space]

368. salicin transport via PEP:Pyr PTS
   Phosphoenolpyruvate [cytosol] + Salicin [extracellular space] => Pyruvate [cytosol] + Salicin 6-phosphate [cytosol]
   Genes: (SAG0020_RS0109840 or SAG0020_RS0109280) and (SAG0020_RS0109280 or SAG0020_RS0109840) and SAG0020_RS0109995 and (SAG0020_RS0109840 or SAG0020_RS0109280) and unknown gene

369. D sorbitol transport via PEPPyr PTS
   Phosphoenolpyruvate [cytosol] + D-glucitol [extracellular space] => Pyruvate [cytosol] + D-Sorbitol 6-phosphate [cytosol]
   Genes: SAG0020_RS0109995 and unknown genes

370. beta-glucuronidase reaction product export Sb-611855 (Intermediate Of M3)
   Sb-611855 (Intermediate Of M3) [cytosol] => Sb-611855 (Intermediate Of M3) [extracellular space]

371. beta-glucuronidase reaction product export Sb_Y (Intermediate Of M4)
   Sb_Y (Intermediate Of M4) [cytosol] => Sb_Y (Intermediate Of M4) [extracellular space]

372. transport of D-Glucuronate SCH 488128
   SCH 488128 [extracellular space] => SCH 488128 [cytosol]
   Genes: 1154780.3.264_58.peg

373. transport of D-Glucuronate SCH 57871 Glucuronide
   SCH 57871 Glucuronide [extracellular space] => SCH 57871 Glucuronide [cytosol]
   Genes: 1154780.3.264_58.peg

374. beta-glucuronidase reaction product export SCH 57871
   SCH 57871 [cytosol] => SCH 57871 [extracellular space]

375. L-serine reversible transport via proton symport
   H+ [extracellular space] + L-serine [extracellular space] <=> H+ [cytosol] + L-serine [cytosol]

376. transport of D-Glucuronate Nw 1689 Acyl Glucuronide
   Nw 1689 Acyl Glucuronide [extracellular space] => Nw 1689 Acyl Glucuronide [cytosol]
   Genes: 1154780.3.264_58.peg

377. beta-glucuronidase reaction product export Nw 1689 (N-Dealkylated Safinamide)
   Nw 1689 (N-Dealkylated Safinamide) [cytosol] => Nw 1689 (N-Dealkylated Safinamide) [extracellular space]

378. transport of D-Glucuronate Sulfathiazole Glucuronide
   Sulfathiazole Glucuronide [extracellular space] => Sulfathiazole Glucuronide [cytosol]
   Genes: 1154780.3.264_58.peg

379. beta-glucuronidase reaction product export Sulfathiazole
   Sulfathiazole [cytosol] => Sulfathiazole [extracellular space]

380. transport of D-Glucuronate simvastatin-acyl-glucuronide
   simvastatin-acyl-glucuronide [extracellular space] => simvastatin-acyl-glucuronide [cytosol]
   Genes: 1154780.3.264_58.peg

381. transport of D-Glucuronate 2-Sulfamoylacetylphenol Glucuronide
   2-Sulfamoylacetylphenol Glucuronide [extracellular space] => 2-Sulfamoylacetylphenol Glucuronide [cytosol]
   Genes: 1154780.3.264_58.peg

382. beta-glucuronidase reaction product export 2-Sulfamoylacetylphenol
   2-Sulfamoylacetylphenol [cytosol] => 2-Sulfamoylacetylphenol [extracellular space]

383. beta-glucuronidase reaction product export simvastatin dihydroxy acid form
   simvastatin dihydroxy acid form [cytosol] => simvastatin dihydroxy acid form [extracellular space]

384. transport of D-Glucuronate SN38 glucuronide
   SN38 glucuronide [extracellular space] => SN38 glucuronide [cytosol]
   Genes: 1154780.3.264_58.peg

385. beta-glucuronidase reaction product export SN-38 (active metabolite of irinotecan)
   SN-38 [cytosol] => SN-38 [extracellular space]

386. sulfate transport in via proton symport
   H+ [extracellular space] + sulfate [extracellular space] <=> H+ [cytosol] + sulfate [cytosol]

387. spermidine transport via ABC system, EC 3.6.3.31
   ATP [cytosol] + H2O [cytosol] + Spermidine [extracellular space] => ADP [cytosol] + H+ [cytosol] + phosphate [cytosol] + Spermidine [cytosol]
   Genes: unknown genes and SAG0020_RS0108620 and unknown gene and SAG0020_RS0108630 and SAG0020_RS0108635 and SAG0020_RS0108625

388. transport of D-Glucuronate Sulfinpyrazone Glucuronide
   Sulfinpyrazone Glucuronide [extracellular space] => Sulfinpyrazone Glucuronide [cytosol]
   Genes: 1154780.3.264_58.peg

389. transport of D-Glucuronate Sulfinpyrazone Sulfone Glucuronide
   Sulfinpyrazone Sulfone Glucuronide [extracellular space] => Sulfinpyrazone Sulfone Glucuronide [cytosol]
   Genes: 1154780.3.264_58.peg

390. beta-glucuronidase reaction product export Sulfinpyrazone Sulfone
   Sulfinpyrazone Sulfone [cytosol] => Sulfinpyrazone Sulfone [extracellular space]

391. beta-glucuronidase reaction product export Sulfinpyrazone
   Sulfinpyrazone [cytosol] => Sulfinpyrazone [extracellular space]

392. transport of D-Glucuronate Sitagliptin M3 (Ether Glucuronide Conjugate Of A Hydroxylated Derivative)
   Sitagliptin M3 (Ether Glucuronide Conjugate Of A Hydroxylated Derivative) [extracellular space] => Sitagliptin M3 (Ether Glucuronide Conjugate Of A Hydroxylated Derivative) [cytosol]
   Genes: 1154780.3.264_58.peg

393. transport of D-Glucuronate Sitagliptin M4 (N-Carbomyl Glucuronide Conjugate)
   Sitagliptin M4 (N-Carbomyl Glucuronide Conjugate) [extracellular space] => Sitagliptin M4 (N-Carbomyl Glucuronide Conjugate) [cytosol]
   Genes: 1154780.3.264_58.peg

394. beta-glucuronidase reaction product export Sitagliptin
   Sitagliptin [cytosol] => Sitagliptin [extracellular space]

395. Succinate transport via diffusion
   Succinate [cytosol] <=> Succinate [extracellular space]

396. sucrose transport via PEP:Pyr PTS, EC 2.7.1.69
   Phosphoenolpyruvate [cytosol] + Sucrose [extracellular space] => Pyruvate [cytosol] + Sucrose 6-phosphate [cytosol]
   Genes: SAG0020_RS0107360 and unknown gene and SAG0020_RS0107360 and SAG0020_RS0109995

397. transport of D-Glucuronate S-4-Hydroxywarfarin Glucuronate
   S-4-Hydroxywarfarin Glucuronate [extracellular space] => S-4-Hydroxywarfarin Glucuronate [cytosol]
   Genes: 1154780.3.264_58.peg

398. beta-glucuronidase reaction product export S-4-Hydroxywarfarin
   S-4-Hydroxywarfarin [cytosol] => S-4-Hydroxywarfarin [extracellular space]

399. transport of D-Glucuronate S-6-Hydroxywarfarin Glucuronate
   S-6-Hydroxywarfarin Glucuronate [extracellular space] => S-6-Hydroxywarfarin Glucuronate [cytosol]
   Genes: 1154780.3.264_58.peg

400. beta-glucuronidase reaction product export S-6-Hydroxywarfarin
   S-6-Hydroxywarfarin [cytosol] => S-6-Hydroxywarfarin [extracellular space]

401. transport of D-Glucuronate N-(2-Methyl-3-Chlorophenyl)-Anthranilic Acid
   N-(2-Methyl-3-Chlorophenyl)-Anthranilic Acid [extracellular space] => N-(2-Methyl-3-Chlorophenyl)-Anthranilic Acid [cytosol]
   Genes: 1154780.3.264_58.peg

402. transport of D-Glucuronate Troglitazone Glucuronide
   Troglitazone Glucuronide [extracellular space] => Troglitazone Glucuronide [cytosol]
   Genes: 1154780.3.264_58.peg

403. beta-glucuronidase reaction product export Troglitazone
   Troglitazone [cytosol] => Troglitazone [extracellular space]

404. thiamine transport via ABC system
   ATP [cytosol] + H2O [cytosol] + Thiamin [extracellular space] => ADP [cytosol] + H+ [cytosol] + phosphate [cytosol] + Thiamin [cytosol]
   Genes: 1154780.3.1943.peg

405. L-threonine reversible transport via proton symport
   H+ [extracellular space] + L-threonine [extracellular space] <=> H+ [cytosol] + L-threonine [cytosol]

406. beta-glucuronidase reaction product export thiomethyl-sulphoxide-conjugate-acetaminophen
   thiomethyl-sulphoxide-conjugate-acetaminophen [cytosol] => thiomethyl-sulphoxide-conjugate-acetaminophen [extracellular space]

407. beta-glucuronidase reaction product export Tolfenamic Acid 1A
   Tolfenamic Acid 1A [cytosol] => Tolfenamic Acid 1A [extracellular space]

408. beta-glucuronidase reaction product export Tolfenamic Acid 1B
   Tolfenamic Acid 1B [cytosol] => Tolfenamic Acid 1B [extracellular space]

409. beta-glucuronidase reaction product export Tolfenamic Acid 1X
   Tolfenamic Acid 1X [cytosol] => Tolfenamic Acid 1X [extracellular space]

410. beta-glucuronidase reaction product export Tolfenamic Acid 2A
   Tolfenamic Acid 2A [cytosol] => Tolfenamic Acid 2A [extracellular space]

411. beta-glucuronidase reaction product export Tolfenamic Acid 2
   Tolfenamic Acid 2 [cytosol] => Tolfenamic Acid 2 [extracellular space]

412. beta-glucuronidase reaction product export Tolfenamic Acid 3
   Tolfenamic Acid 3 [cytosol] => Tolfenamic Acid 3 [extracellular space]

413. beta-glucuronidase reaction product export Tolfenamic Acid 4
   Tolfenamic Acid 4 [cytosol] => Tolfenamic Acid 4 [extracellular space]

414. transport of D-Glucuronate N-(2-Hydroxymethyl-3-Chlorophenyl)-Anthranilic Acid
   N-(2-Hydroxymethyl-3-Chlorophenyl)-Anthranilic Acid [extracellular space] => N-(2-Hydroxymethyl-3-Chlorophenyl)-Anthranilic Acid [cytosol]
   Genes: 1154780.3.264_58.peg

415. transport of D-Glucuronate N-(2-Hydroxymethyl-3-Chloro-4-Hydroxyphenyl)-Anthranilic Acid
   N-(2-Hydroxymethyl-3-Chloro-4-Hydroxyphenyl)-Anthranilic Acid [extracellular space] => N-(2-Hydroxymethyl-3-Chloro-4-Hydroxyphenyl)-Anthranilic Acid [cytosol]
   Genes: 1154780.3.264_58.peg

416. transport of D-Glucuronate N-(2-Formyl-3-Chlorophenyl) Anthranilic Acid
   N-(2-Formyl-3-Chlorophenyl) Anthranilic Acid [extracellular space] => N-(2-Formyl-3-Chlorophenyl) Anthranilic Acid [cytosol]
   Genes: 1154780.3.264_58.peg

417. transport of D-Glucuronate Tolfenamic Acid M4A
   Tolfenamic Acid M4A [extracellular space] => Tolfenamic Acid M4A [cytosol]
   Genes: 1154780.3.264_58.peg

418. transport of D-Glucuronate N-(2-Methyl-3- Chloro-4-Hydroxyphenyl)-Anthranilic Acid
   N-(2-Methyl-3- Chloro-4-Hydroxyphenyl)-Anthranilic Acid [extracellular space] => N-(2-Methyl-3- Chloro-4-Hydroxyphenyl)-Anthranilic Acid [cytosol]
   Genes: 1154780.3.264_58.peg

419. transport of D-Glucuronate Tolfenamic Acid M5A
   Tolfenamic Acid M5A [extracellular space] => Tolfenamic Acid M5A [cytosol]
   Genes: 1154780.3.264_58.peg

420. transport of D-Glucuronate Tolfenamic Acid M5B
   Tolfenamic Acid M5B [extracellular space] => Tolfenamic Acid M5B [cytosol]
   Genes: 1154780.3.264_58.peg

421. transport of D-Glucuronate N-(2-Carboxy-3-Chlorophenyl)-Anthranilic Acid
   N-(2-Carboxy-3-Chlorophenyl)-Anthranilic Acid [extracellular space] => N-(2-Carboxy-3-Chlorophenyl)-Anthranilic Acid [cytosol]
   Genes: 1154780.3.264_58.peg

422. transport of D-Glucuronate N-(2-Methyl-3-Chloro-4-Metoxyphenyl)-Anthranilic Acid
   N-(2-Methyl-3-Chloro-4-Metoxyphenyl)-Anthranilic Acid [extracellular space] => N-(2-Methyl-3-Chloro-4-Metoxyphenyl)-Anthranilic Acid [cytosol]
   Genes: 1154780.3.264_58.peg

423. beta-glucuronidase reaction product export Tolfenamic Acid
   Tolfenamic Acid [cytosol] => Tolfenamic Acid [extracellular space]

424. transport of D-Glucuronate Telmisartan Glucuronide
   Telmisartan Glucuronide [extracellular space] => Telmisartan Glucuronide [cytosol]
   Genes: 1154780.3.264_58.peg

425. beta-glucuronidase reaction product export Telmisartan
   Telmisartan [cytosol] => Telmisartan [extracellular space]

426. beta-glucuronidase reaction product export thiomethyl-conjugate-acetaminophen
   thiomethyl-conjugate-acetaminophen [cytosol] => thiomethyl-conjugate-acetaminophen [extracellular space]

427. transport of D-Glucuronate Tolcapone N-Acetyl Amino Glucuronide
   Tolcapone N-Acetyl Amino Glucuronide [extracellular space] => Tolcapone N-Acetyl Amino Glucuronide [cytosol]
   Genes: 1154780.3.264_58.peg

428. beta-glucuronidase reaction product export Tolcapone N-Acetyl Amino Metabolite
   Tolcapone N-Acetyl Amino Metabolite [cytosol] => Tolcapone N-Acetyl Amino Metabolite [extracellular space]

429. transport of D-Glucuronate Tolcapone Amine Glucuronide
   Tolcapone Amine Glucuronide [extracellular space] => Tolcapone Amine Glucuronide [cytosol]
   Genes: 1154780.3.264_58.peg

430. beta-glucuronidase reaction product export Tolcapone Amine Derivative
   Tolcapone Amine Derivative [cytosol] => Tolcapone Amine Derivative [extracellular space]

431. transport of D-Glucuronate Tolcapone 3-Beta-D-Glucuronide
   Tolcapone 3-Beta-D-Glucuronide [extracellular space] => Tolcapone 3-Beta-D-Glucuronide [cytosol]
   Genes: 1154780.3.264_58.peg

432. beta-glucuronidase reaction product export Tolcapone?è
   Tolcapone [cytosol] => Tolcapone [extracellular space]

433. beta-glucuronidase reaction product export Tempol Hydroxylamine
   Tempol Hydroxylamine [cytosol] => Tempol Hydroxylamine [extracellular space]

434. transport of D-Glucuronate Tempol 1-O-Glucuronide And 4-O-Glucoside
   Tempol 1-O-Glucuronide And 4-O-Glucoside [extracellular space] => Tempol 1-O-Glucuronide And 4-O-Glucoside [cytosol]
   Genes: 1154780.3.264_58.peg

435. transport of D-Glucuronate Tempol 4-O-Glucuronide
   Tempol 4-O-Glucuronide [extracellular space] => Tempol 4-O-Glucuronide [cytosol]
   Genes: 1154780.3.264_58.peg

436. beta-glucuronidase reaction product export Tempol 4-O-Glucoside
   Tempol 4-O-Glucoside [cytosol] => Tempol 4-O-Glucoside [extracellular space]

437. trehalose transport via PEP:Pyr PTS, EC 2.7.1.69
   Phosphoenolpyruvate [cytosol] + Trehalose [extracellular space] => Pyruvate [cytosol] + alpha,alpha-Trehalose 6-phosphate [cytosol]
   Genes: SAG0020_RS0109995 and SAG0020_RS0108240 and unknown gene and SAG0020_RS0108240

438. L-tryptophan reversible transport via proton symport
   H+ [extracellular space] + L-tryptophan [extracellular space] <=> H+ [cytosol] + L-tryptophan [cytosol]

439. transport of D-Glucuronate thiomethyl-sulphoxide-acetaminophen-glucuronide
   thiomethyl-sulphoxide-acetaminophen-glucuronide [extracellular space] => thiomethyl-sulphoxide-acetaminophen-glucuronide [cytosol]
   Genes: 1154780.3.264_58.peg

440. L-tyrosine reversible transport via proton symport
   H+ [extracellular space] + L-tyrosine [extracellular space] <=> H+ [cytosol] + L-tyrosine [cytosol]

441. uracil transport in via proton symport
   H+ [extracellular space] + uracil [extracellular space] => H+ [cytosol] + uracil [cytosol]
   Genes: SAG0020_RS0111040 or WP_000174081.1

442. L-valine transport via ABC system
   ATP [cytosol] + H2O [cytosol] + L-valine [extracellular space] => ADP [cytosol] + H+ [cytosol] + phosphate [cytosol] + L-valine [cytosol]
   Genes: 1154780.3.832_24.peg or 1154780.3.833_25.peg or 1154780.3.834_26.peg or 1154780.3.835_23.peg or 1154780.3.836_22.peg

443. L-Valine Transport via Diffusion (Extracellular to Cytosol)
   L-valine [extracellular space] <=> L-valine [cytosol]
   Genes: 1154780.3.493_29.peg

444. L valine transport in via proton symport
   H+ [extracellular space] + L-valine [extracellular space] => H+ [cytosol] + L-valine [cytosol]
   Genes: SAG0020_RS0106070 or SAG0020_RS0104185

445. L-Valine Transport in via Sodium Symport
   Sodium [extracellular space] + L-valine [extracellular space] => Sodium [cytosol] + L-valine [cytosol]
   Genes: 1154780.3.1180_27.peg or 1154780.3.813_27.peg

446. xanthine transport in via proton symport
   H+ [extracellular space] + Xanthine [extracellular space] => H+ [cytosol] + Xanthine [cytosol]
   Genes: 1154780.3.585.peg

447. Transport of estriol-16-glucuronide
   16-Glucuronide-estriol [extracellular space] => 16-Glucuronide-estriol [cytosol]
   Genes: 1154780.3.264_58.peg

448. Major Facilitator(MFS) TCDB:2.A.1.14.6
   Chloride [extracellular space] <=> Chloride [cytosol]
   Genes: SAG0020_RS0101400 or SAG0020_RS0103720

449. 7-Aminoclonazepam transport, reversible, hypothetical reaction
   7-Aminoclonazepam [extracellular space] <=> 7-Aminoclonazepam [cytosol]

450. 7-Amino Nitrozepam transport, reversible, hypothetical reaction
   7-Amino Nitrozepam [extracellular space] <=> 7-Amino Nitrozepam [cytosol]

451. Clonazepam transport, reversible, hypothetical reaction
   Clonazepam [extracellular space] <=> Clonazepam [cytosol]

452. Transport of 1,4-Dihydroxy-2-naphthoate, hypothetical reaction
   1,4-Dihydroxy-2-naphthoate [extracellular space] <=> 1,4-Dihydroxy-2-naphthoate [cytosol]

453. Nitrosochloramphenicol transport, reversible, hypothetical reaction
   Nitrosochloramphenicol [extracellular space] <=> Nitrosochloramphenicol [cytosol]

454. Nitrazepam transport, reversible, hypothetical reaction
   Nitrazepam, Benzalin, Neozepam [extracellular space] <=> Nitrazepam, Benzalin, Neozepam [cytosol]

455. cadmium transport out via antiport, reversible
   Cadmium [cytosol] + H+ [extracellular space] + potassium [extracellular space] <=> Cadmium [extracellular space] + H+ [cytosol] + potassium [cytosol]
   Genes: SAG0020_RS0100895

456. potassium transport via uniport reversible (facilitated diffusion)
   potassium [extracellular space] <=> potassium [cytosol]

457. potassium proton antiporter irreversible
   H+ [extracellular space] + potassium [cytosol] => H+ [cytosol] + potassium [extracellular space]
   Genes: (SAG0020_RS0106100 or SAG0020_RS0104335) or (SAG0020_RS0106095 or SAG0020_RS0104330)

458. Zinc transport out via antiport
   H+ [extracellular space] + potassium [extracellular space] + Zinc [cytosol] <=> H+ [cytosol] + potassium [cytosol] + Zinc [extracellular space]
   Genes: SAG0020_RS0100895

459. zinc transport via ABC system, EC 3.6.3.5
   ATP [cytosol] + H2O [cytosol] + Zinc [extracellular space] => ADP [cytosol] + H+ [cytosol] + phosphate [cytosol] + Zinc [cytosol]
   Genes: SAG0020_RS0101995 and unknown gene and SAG0020_RS0102000

460. beta-glucuronidase reaction product export Chloramphenicol
   Chloramphenicol [cytosol] => Chloramphenicol [extracellular space]

461. Chloramphenicol transport, reversible, hypothetical reaction
   Chloramphenicol [extracellular space] <=> Chloramphenicol [cytosol]

462. Copper transport via ABC system, EC 3.6.3.4
   ATP [cytosol] + Cu2+ [extracellular space] + H2O [cytosol] => ADP [cytosol] + Cu2+ [cytosol] + H+ [cytosol] + phosphate [cytosol]
   Genes: SAG0020_RS0107710

463. Copper export via ATPase, EC 3.6.3, 3.6.3.4
   ATP [cytosol] + Cu2+ [cytosol] + H2O [cytosol] => ADP [cytosol] + Cu2+ [extracellular space] + H+ [cytosol] + phosphate [cytosol]
   Genes: SAG0020_RS0107710

464. transport of D-Glucuronate Hesperetin 3-O-Glucuronide (Aglycone Of Hesperidin)
   Hesperetin 3-O-Glucuronide (Aglycone Of Hesperidin) [extracellular space] => Hesperetin 3-O-Glucuronide (Aglycone Of Hesperidin) [cytosol]
   Genes: 1154780.3.264_58.peg

465. beta-glucuronidase reaction product export Hesperetin 3-O-Glucuronide (Aglycone Of Hesperidin)
   Hesperetin 3-O-Glucuronide (Aglycone Of Hesperidin) [cytosol] => Hesperetin 3-O-Glucuronide (Aglycone Of Hesperidin) [extracellular space]

466. transport of D-Glucuronate Hesperetin 7-O-Glucuronide (Aglycone Of Hesperidin)
   Hesperetin 7-O-Glucuronide (Aglycone Of Hesperidin) [extracellular space] => Hesperetin 7-O-Glucuronide (Aglycone Of Hesperidin) [cytosol]
   Genes: 1154780.3.264_58.peg

467. beta-glucuronidase reaction product export Hesperetin 7-O-Glucuronide (Aglycone Of Hesperidin)
   Hesperetin 7-O-Glucuronide (Aglycone Of Hesperidin) [cytosol] => Hesperetin 7-O-Glucuronide (Aglycone Of Hesperidin) [extracellular space]

468. magnesium transport via ABC system, EC 3.6.3.2
   ATP [cytosol] + H2O [cytosol] + magnesium [extracellular space] => ADP [cytosol] + H+ [cytosol] + magnesium [cytosol] + phosphate [cytosol]

469. magnesium transport in/out via permease (no H+)
   magnesium [cytosol] <=> magnesium [extracellular space]
   Genes: (WP_000812121.1 or WP_000634642.1) or (SAG0020_RS0111245 or SAG0020_RS0101805 or SAG0020_RS0106675)

470. D-ribose transport out via ABC system
   ATP [cytosol] + H2O [cytosol] + D-ribose [cytosol] => ADP [cytosol] + H+ [cytosol] + phosphate [cytosol] + D-ribose [extracellular space]
   Genes: SAG0020_RS0100850 and SAG0020_RS0100840 and SAG0020_RS0100845 and SAG0020_RS0100855

471. D-ribose transport via ABC system, EC 3.6.3.17
   ATP [cytosol] + H2O [cytosol] + D-ribose [extracellular space] => ADP [cytosol] + H+ [cytosol] + phosphate [cytosol] + D-ribose [cytosol]
   Genes: SAG0020_RS0100855 and SAG0020_RS0100840 and SAG0020_RS0100850 and SAG0020_RS0100845

472. transport of D-Glucuronate N-(2-Methyl-3-Chloro-5-Hydroxyphenyl)-Anthranilic Acid
   N-(2-Methyl-3-Chloro-5-Hydroxyphenyl)-Anthranilic Acid [extracellular space] => N-(2-Methyl-3-Chloro-5-Hydroxyphenyl)-Anthranilic Acid [cytosol]
   Genes: 1154780.3.264_58.peg

473. beta-glucuronidase reaction product export N-(2-Methyl-3-Chloro-5-Hydroxyphenyl)-Anthranilic Acid
   N-(2-Methyl-3-Chloro-5-Hydroxyphenyl)-Anthranilic Acid [cytosol] => N-(2-Methyl-3-Chloro-5-Hydroxyphenyl)-Anthranilic Acid [extracellular space]

Subsystem: Transport, extracellular